One subsystem of model_updatedBiggDatabase (BioSystemsUM/bit-analysis), a genome-scale metabolic model of an organism or community that the file does not name: 120 reactions and 26 genes.
The model file names no subsystems; reactions are grouped by the subsystem or pathway that their identifiers have in BiGG, VMH, KEGG or MetaCyc, so a group may be only a fragment of its pathway.

1. atp c+h2o c+pa180 c→adp c+h c+pi c+pa180 p
   atp c ATP C10H12N5O13P3 [cytosol] + h2o c H2O H2O [cytosol] + pa180 c 1,2-dioctadecanoyl-sn-glycerol 3-phosphate [cytosol] → pi c Phosphate [cytosol] + adp c ADP C10H12N5O10P2 [cytosol] + h c H+ [cytosol] + pa180 p 1,2-dioctadecanoyl-sn-glycerol 3-phosphate [periplasm]
   Genes: WP_014621430 or WP_014608084 or WP_011225561 or WP_014621923 or WP_014621922 or WP_014621319 or WP_011681019 or WP_002948640

2. h e+ile L e⇌h c+ile L c
   h e H+ [extracellular space] + ile L e L-Isoleucine [extracellular space] ⇌ h c H+ [cytosol] + ile L c L-Isoleucine [cytosol]
   Genes: WP_014608489

3. h p+val L p⇌h c+val L c
   val L p L-Valine [periplasm] + h p H+ [periplasm] ⇌ h c H+ [cytosol] + val L c L-Valine [cytosol]
   Genes: WP_014608489

4. asn L p+h p⇌asn L c+h c
   h p H+ [periplasm] + asn L p L-Asparagine [periplasm] ⇌ h c H+ [cytosol] + asn L c L-Asparagine [cytosol]
   Genes: WP_011680847 or WP_014608109

5. ala D e+h e⇌ala D c+h c
   ala D e D-Alanine [extracellular space] + h e H+ [extracellular space] ⇌ h c H+ [cytosol] + ala D c D-Alanine [cytosol]
   Genes: WP_011680847 or WP_014608109

6. h p+phe L p⇌h c+phe L c
   phe L p L-Phenylalanine [periplasm] + h p H+ [periplasm] ⇌ h c H+ [cytosol] + phe L c L-Phenylalanine [cytosol]
   Genes: WP_011680847 or WP_014608109

7. h e+lys L e⇌h c+lys L c
   h e H+ [extracellular space] + lys L e L-Lysine [extracellular space] ⇌ h c H+ [cytosol] + lys L c L-Lysine [cytosol]
   Genes: WP_011680847 or WP_014608109

8. h e+leu L e⇌h c+leu L c
   h e H+ [extracellular space] + leu L e L-Leucine [extracellular space] ⇌ h c H+ [cytosol] + leu L c L-Leucine [cytosol]
   Genes: WP_014608489

9. h p+trp L p⇌h c+trp L c
   h p H+ [periplasm] + trp L p L-Tryptophan [periplasm] ⇌ h c H+ [cytosol] + trp L c L-Tryptophan [cytosol]
   Genes: WP_011680847 or WP_014608109

10. gly e+h e⇌gly c+h c
   h e H+ [extracellular space] + gly e Glycine [extracellular space] ⇌ h c H+ [cytosol] + gly c Glycine [cytosol]
   Genes: WP_011680847 or WP_014608109

11. h e+val L e⇌h c+val L c
   h e H+ [extracellular space] + val L e L-Valine [extracellular space] ⇌ h c H+ [cytosol] + val L c L-Valine [cytosol]
   Genes: WP_014608489

12. h p+leu L p⇌h c+leu L c
   h p H+ [periplasm] + leu L p L-Leucine [periplasm] ⇌ h c H+ [cytosol] + leu L c L-Leucine [cytosol]
   Genes: WP_014608489

13. ade p+h p⇌ade c+h c
   h p H+ [periplasm] + ade p Adenine [periplasm] ⇌ ade c Adenine [cytosol] + h c H+ [cytosol]
   Genes: WP_014621163

14. ala L e+h e⇌ala L c+h c
   h e H+ [extracellular space] + ala L e L-Alanine [extracellular space] ⇌ h c H+ [cytosol] + ala L c L-Alanine [cytosol]
   Genes: WP_011680847 or WP_014608109

15. h p+ile L p⇌h c+ile L c
   h p H+ [periplasm] + ile L p L-Isoleucine [periplasm] ⇌ h c H+ [cytosol] + ile L c L-Isoleucine [cytosol]
   Genes: WP_014608489

16. h p+ura p⇌h c+ura c
   h p H+ [periplasm] + ura p Uracil [periplasm] ⇌ h c H+ [cytosol] + ura c Uracil [cytosol]
   Genes: WP_011680858

17. h p+his L p⇌h c+his L c
   h p H+ [periplasm] + his L p L-Histidine [periplasm] ⇌ h c H+ [cytosol] + his L c L-Histidine [cytosol]
   Genes: WP_011680847 or WP_014608109

18. h c+2.0cl p→2.0cl c+h p
   h c H+ [cytosol] + 2 cl p Chloride [periplasm] → 2 cl c Chloride [cytosol] + h p H+ [periplasm]
   Genes: WP_014621447

19. h p+k p→h c+k c
   k p Potassium [periplasm] + h p H+ [periplasm] → h c H+ [cytosol] + k c Potassium [cytosol]

20. h p+tyr L p⇌h c+tyr L c
   h p H+ [periplasm] + tyr L p L-Tyrosine [periplasm] ⇌ tyr L c L-Tyrosine [cytosol] + h c H+ [cytosol]
   Genes: WP_011680847 or WP_014608109

21. ala L p+h p→ala L c+h c
   ala L p L-Alanine [periplasm] + h p H+ [periplasm] → h c H+ [cytosol] + ala L c L-Alanine [cytosol]
   Genes: WP_011680847 or WP_014608109

22. fe2 p+h p→fe2 c+h c
   fe2 p Fe2+ mitochondria [periplasm] + h p H+ [periplasm] → h c H+ [cytosol] + fe2 c Fe2+ mitochondria [cytosol]
   Genes: WP_014621387

23. ala B p+h p→ala B c+h c
   ala B p Beta-Alanine [periplasm] + h p H+ [periplasm] → ala B c Beta-Alanine [cytosol] + h c H+ [cytosol]
   Genes: WP_011680847 or WP_014608109

24. 4abut p+h p→4abut c+h c
   h p H+ [periplasm] + 4abut p 4-Aminobutanoate [periplasm] → 4abut c 4-Aminobutanoate [cytosol] + h c H+ [cytosol]
   Genes: WP_011680847 or WP_014608109

25. h p+ura p→h c+ura c
   h p H+ [periplasm] + ura p Uracil [periplasm] → h c H+ [cytosol] + ura c Uracil [cytosol]
   Genes: WP_011680858

26. ura e⇌ura c
   ura e Uracil [extracellular space] ⇌ ura c Uracil [cytosol]
   Genes: WP_011680858

27. h p+ser D p→h c+ser D c
   ser D p D-Serine [periplasm] + h p H+ [periplasm] → h c H+ [cytosol] + ser D c D-Serine [cytosol]
   Genes: WP_011680847 or WP_014608109

28. h p+lys L p→h c+lys L c
   lys L p L-Lysine [periplasm] + h p H+ [periplasm] → h c H+ [cytosol] + lys L c L-Lysine [cytosol]
   Genes: WP_011680847 or WP_014608109

29. gly p+h p→gly c+h c
   gly p Glycine [periplasm] + h p H+ [periplasm] → h c H+ [cytosol] + gly c Glycine [cytosol]
   Genes: WP_011680847 or WP_014608109

30. ala D p+h p→ala D c+h c
   ala D p D-Alanine [periplasm] + h p H+ [periplasm] → h c H+ [cytosol] + ala D c D-Alanine [cytosol]
   Genes: WP_011680847 or WP_014608109

31. LalaLglu p+h p→LalaLglu c+h c
   h p H+ [periplasm] + LalaLglu p L-alanine-L-glutamate [periplasm] → h c H+ [cytosol] + LalaLglu c L-alanine-L-glutamate [cytosol]
   Genes: WP_014621555

32. h p+mn2 p→h c+mn2 c
   h p H+ [periplasm] + mn2 p Manganese [periplasm] → h c H+ [cytosol] + mn2 c Manganese [cytosol]
   Genes: WP_014621387

33. LalaDglu p+h p→LalaDglu c+h c
   LalaDglu p L-alanine-D-glutamate [periplasm] + h p H+ [periplasm] → h c H+ [cytosol] + LalaDglu c L-alanine-D-glutamate [cytosol]
   Genes: WP_014621555

34. leu L p+na1 p⇌leu L c+na1 c
   na1 p Sodium [periplasm] + leu L p L-Leucine [periplasm] ⇌ na1 c Sodium [cytosol] + leu L c L-Leucine [cytosol]
   Genes: WP_014608489

35. atp c+h2o c+met L e→adp c+h c+met L c+pi c
   met L e L-Methionine [extracellular space] + atp c ATP C10H12N5O13P3 [cytosol] + h2o c H2O H2O [cytosol] → pi c Phosphate [cytosol] + adp c ADP C10H12N5O10P2 [cytosol] + h c H+ [cytosol] + met L c L-Methionine [cytosol]

36. atp c+h2o c+pa181 c→adp c+h c+pi c+pa181 p
   pa181 c 1,2-dioctadec-11-enoyl-sn-glycerol 3-phosphate [cytosol] + atp c ATP C10H12N5O13P3 [cytosol] + h2o c H2O H2O [cytosol] → pi c Phosphate [cytosol] + adp c ADP C10H12N5O10P2 [cytosol] + h c H+ [cytosol] + pa181 p 1,2-dioctadec-11-enoyl-sn-glycerol 3-phosphate [periplasm]
   Genes: WP_014621430 or WP_014608084 or WP_011225561 or WP_014621923 or WP_014621922 or WP_014621319 or WP_011681019 or WP_002948640

37. na1 p+ser L p→na1 c+ser L c
   ser L p L-Serine [periplasm] + na1 p Sodium [periplasm] → na1 c Sodium [cytosol] + ser L c L-Serine [cytosol]
   Genes: WP_014621156

38. glyc c⇌glyc e
   glyc c Glycerol [cytosol] ⇌ glyc e Glycerol [extracellular space]
   Genes: WP_002951781

39. h e+ser D e→h c+ser D c
   h e H+ [extracellular space] + ser D e D-Serine [extracellular space] → h c H+ [cytosol] + ser D c D-Serine [cytosol]
   Genes: WP_011680847 or WP_014608109

40. h e+xan e→h c+xan c
   h e H+ [extracellular space] + xan e Xanthine [extracellular space] → h c H+ [cytosol] + xan c Xanthine [cytosol]
   Genes: WP_011680858

41. atp c+h2o c+pgp141 c→adp c+h c+pi c+pgp141 p
   pgp141 c Phosphatidylglycerophosphate (ditetradec-7-enoyl, n-C14:1) [cytosol] + atp c ATP C10H12N5O13P3 [cytosol] + h2o c H2O H2O [cytosol] → pi c Phosphate [cytosol] + adp c ADP C10H12N5O10P2 [cytosol] + h c H+ [cytosol] + pgp141 p Phosphatidylglycerophosphate (ditetradec-7-enoyl, n-C14:1) [periplasm]
   Genes: WP_014621430 or WP_014608084 or WP_011225561 or WP_014621923 or WP_014621922 or WP_014621319 or WP_011681019 or WP_002948640

42. atp c+h2o c+pgp140 c→adp c+h c+pi c+pgp140 p
   pgp140 c Phosphatidylglycerophosphate (ditetradecanoyl, n-C14:0) [cytosol] + atp c ATP C10H12N5O13P3 [cytosol] + h2o c H2O H2O [cytosol] → pi c Phosphate [cytosol] + adp c ADP C10H12N5O10P2 [cytosol] + h c H+ [cytosol] + pgp140 p Phosphatidylglycerophosphate (ditetradecanoyl, n-C14:0) [periplasm]
   Genes: WP_014621430 or WP_014608084 or WP_011225561 or WP_014621923 or WP_014621922 or WP_014621319 or WP_011681019 or WP_002948640

43. atp c+h2o c+spmd e→adp c+h c+pi c+spmd c, EC 3.6.3.31
   spmd e Spermidine [extracellular space] + atp c ATP C10H12N5O13P3 [cytosol] + h2o c H2O H2O [cytosol] → pi c Phosphate [cytosol] + adp c ADP C10H12N5O10P2 [cytosol] + h c H+ [cytosol] + spmd c Spermidine [cytosol]

44. atp c+h2o c+zn2 c→adp c+h c+pi c+zn2 p, EC 3.6.3.5
   zn2 c Zinc [cytosol] + atp c ATP C10H12N5O13P3 [cytosol] + h2o c H2O H2O [cytosol] → pi c Phosphate [cytosol] + adp c ADP C10H12N5O10P2 [cytosol] + h c H+ [cytosol] + zn2 p Zinc [periplasm]
   Genes: WP_014621884

45. atp c+gthrd c+h2o c→adp c+h c+pi c+gthrd p
   atp c ATP C10H12N5O13P3 [cytosol] + h2o c H2O H2O [cytosol] + gthrd c Reduced glutathione [cytosol] → pi c Phosphate [cytosol] + adp c ADP C10H12N5O10P2 [cytosol] + h c H+ [cytosol] + gthrd p Reduced glutathione [periplasm]

46. pep c+chtbs p→chtbs6p c+pyr c
   chtbs p N,N'-diacetylchitobiose [periplasm] + pep c Phosphoenolpyruvate [cytosol] → pyr c Pyruvate [cytosol] + chtbs6p c Diacetylchitobiose-6-phosphate [cytosol]
   Genes: WP_014621726

47. pep c+sbt D e→pyr c+sbt6p c
   sbt D e D-Sorbitol [extracellular space] + pep c Phosphoenolpyruvate [cytosol] → pyr c Pyruvate [cytosol] + sbt6p c D-Sorbitol 6-phosphate [cytosol]

48. h e+ura e→h c+ura c
   ura e Uracil [extracellular space] + h e H+ [extracellular space] → h c H+ [cytosol] + ura c Uracil [cytosol]
   Genes: WP_011680858

49. na1 p+thr L p→na1 c+thr L c
   na1 p Sodium [periplasm] + thr L p L-Threonine [periplasm] → thr L c L-Threonine [cytosol] + na1 c Sodium [cytosol]
   Genes: WP_014621156

50. atp c+h2o c+pa160 c→adp c+h c+pi c+pa160 p
   atp c ATP C10H12N5O13P3 [cytosol] + h2o c H2O H2O [cytosol] + pa160 c 1,2-dihexadecanoyl-sn-glycerol 3-phosphate [cytosol] → pi c Phosphate [cytosol] + adp c ADP C10H12N5O10P2 [cytosol] + h c H+ [cytosol] + pa160 p 1,2-dihexadecanoyl-sn-glycerol 3-phosphate [periplasm]
   Genes: WP_014621430 or WP_014608084 or WP_011225561 or WP_014621923 or WP_014621922 or WP_014621319 or WP_011681019 or WP_002948640

51. atp c+h2o c+ptrc e→adp c+h c+pi c+ptrc c, EC 3.6.3.31
   ptrc e Putrescine [extracellular space] + atp c ATP C10H12N5O13P3 [cytosol] + h2o c H2O H2O [cytosol] → pi c Phosphate [cytosol] + adp c ADP C10H12N5O10P2 [cytosol] + h c H+ [cytosol] + ptrc c Putrescine [cytosol]

52. ptrc c+agm p⇌agm c+ptrc p
   agm p Agmatine [periplasm] + ptrc c Putrescine [cytosol] ⇌ ptrc p Putrescine [periplasm] + agm c Agmatine [cytosol]
   Genes: WP_011680847 or WP_014608109

53. atp c+h2o c+gln L p→adp c+gln L c+h c+pi c, EC 3.6.3.21
   gln L p L-Glutamine [periplasm] + atp c ATP C10H12N5O13P3 [cytosol] + h2o c H2O H2O [cytosol] → pi c Phosphate [cytosol] + adp c ADP C10H12N5O10P2 [cytosol] + h c H+ [cytosol] + gln L c L-Glutamine [cytosol]

54. atp c+h2o c+pgp120 c→adp c+h c+pi c+pgp120 p
   pgp120 c Phosphatidylglycerophosphate (didodecanoyl, n-C12:0) [cytosol] + atp c ATP C10H12N5O13P3 [cytosol] + h2o c H2O H2O [cytosol] → pi c Phosphate [cytosol] + adp c ADP C10H12N5O10P2 [cytosol] + h c H+ [cytosol] + pgp120 p Phosphatidylglycerophosphate (didodecanoyl, n-C12:0) [periplasm]
   Genes: WP_014621430 or WP_014608084 or WP_011225561 or WP_014621923 or WP_014621922 or WP_014621319 or WP_011681019 or WP_002948640

55. atp c+cys L c+h2o c→adp c+h c+pi c+cys L p, EC 3.6.3.21
   atp c ATP C10H12N5O13P3 [cytosol] + cys L c L-Cysteine [cytosol] + h2o c H2O H2O [cytosol] → pi c Phosphate [cytosol] + adp c ADP C10H12N5O10P2 [cytosol] + h c H+ [cytosol] + cys L p L-Cysteine [periplasm]

56. atp c+h2o c+ile L e→adp c+h c+ile L c+pi c
   ile L e L-Isoleucine [extracellular space] + atp c ATP C10H12N5O13P3 [cytosol] + h2o c H2O H2O [cytosol] → pi c Phosphate [cytosol] + adp c ADP C10H12N5O10P2 [cytosol] + h c H+ [cytosol] + ile L c L-Isoleucine [cytosol]

57. ala L p+na1 p→ala L c+na1 c
   ala L p L-Alanine [periplasm] + na1 p Sodium [periplasm] → na1 c Sodium [cytosol] + ala L c L-Alanine [cytosol]
   Genes: WP_014621564

58. atp c+h2o c+kdo2lipid4 c→adp c+h c+pi c+kdo2lipid4 p
   kdo2lipid4 c KDO(2)-lipid IV(A) [cytosol] + atp c ATP C10H12N5O13P3 [cytosol] + h2o c H2O H2O [cytosol] → pi c Phosphate [cytosol] + adp c ADP C10H12N5O10P2 [cytosol] + h c H+ [cytosol] + kdo2lipid4 p KDO(2)-lipid IV(A) [periplasm]
   Genes: WP_014621430 or WP_014608084 or WP_011225561 or WP_014621923 or WP_014621922 or WP_014621319 or WP_011681019 or WP_002948640

59. atp c+cu2 c+h2o c→adp c+h c+pi c+cu2 p, EC 3.6.3.4
   cu2 c Copper [cytosol] + atp c ATP C10H12N5O13P3 [cytosol] + h2o c H2O H2O [cytosol] → pi c Phosphate [cytosol] + adp c ADP C10H12N5O10P2 [cytosol] + h c H+ [cytosol] + cu2 p Copper [periplasm]
   Genes: WP_014621884

60. atp c+h2o c+lipa cold c→adp c+h c+pi c+lipa cold p
   lipa cold c Cold adapted KDO(2)-lipid (A) [cytosol] + atp c ATP C10H12N5O13P3 [cytosol] + h2o c H2O H2O [cytosol] → pi c Phosphate [cytosol] + adp c ADP C10H12N5O10P2 [cytosol] + h c H+ [cytosol] + lipa cold p Cold adapted KDO(2)-lipid (A) [periplasm]
   Genes: WP_014621430 or WP_014608084 or WP_011225561 or WP_014621923 or WP_014621922 or WP_014621319 or WP_011681019 or WP_002948640

61. h e+hxan e→h c+hxan c
   hxan e Hypoxanthine [extracellular space] + h e H+ [extracellular space] → h c H+ [cytosol] + hxan c Hypoxanthine [cytosol]
   Genes: WP_014621163

62. atp c+h2o c+pa141 c→adp c+h c+pi c+pa141 p
   pa141 c 1,2-ditetradec-7-enoyl-sn-glycerol 3-phosphate [cytosol] + atp c ATP C10H12N5O13P3 [cytosol] + h2o c H2O H2O [cytosol] → pi c Phosphate [cytosol] + adp c ADP C10H12N5O10P2 [cytosol] + h c H+ [cytosol] + pa141 p 1,2-ditetradec-7-enoyl-sn-glycerol 3-phosphate [periplasm]
   Genes: WP_014621430 or WP_014608084 or WP_011225561 or WP_014621923 or WP_014621922 or WP_014621319 or WP_011681019 or WP_002948640

63. atp c+h2o c+pa140 c→adp c+h c+pi c+pa140 p
   pa140 c 1,2-ditetradecanoyl-sn-glycerol 3-phosphate [cytosol] + atp c ATP C10H12N5O13P3 [cytosol] + h2o c H2O H2O [cytosol] → pi c Phosphate [cytosol] + adp c ADP C10H12N5O10P2 [cytosol] + h c H+ [cytosol] + pa140 p 1,2-ditetradecanoyl-sn-glycerol 3-phosphate [periplasm]
   Genes: WP_014621430 or WP_014608084 or WP_011225561 or WP_014621923 or WP_014621922 or WP_014621319 or WP_011681019 or WP_002948640

64. atp c+h2o c+pg140 c→adp c+h c+pi c+pg140 p
   atp c ATP C10H12N5O13P3 [cytosol] + h2o c H2O H2O [cytosol] + pg140 c Phosphatidylglycerol (ditetradecanoyl, n-C14:0) [cytosol] → pi c Phosphate [cytosol] + adp c ADP C10H12N5O10P2 [cytosol] + h c H+ [cytosol] + pg140 p Phosphatidylglycerol (ditetradecanoyl, n-C14:0) [periplasm]
   Genes: WP_014621430 or WP_014608084 or WP_011225561 or WP_014621923 or WP_014621922 or WP_014621319 or WP_011681019 or WP_002948640

65. atp c+h2o c+fe2 e→adp c+fe2 c+h c+pi c
   fe2 e Fe2+ mitochondria [extracellular space] + atp c ATP C10H12N5O13P3 [cytosol] + h2o c H2O H2O [cytosol] → pi c Phosphate [cytosol] + adp c ADP C10H12N5O10P2 [cytosol] + h c H+ [cytosol] + fe2 c Fe2+ mitochondria [cytosol]
   Genes: WP_014621347

66. pep c+sucr e→pyr c+suc6p c
   sucr e Sucrose C12H22O11 [extracellular space] + pep c Phosphoenolpyruvate [cytosol] → suc6p c Sucrose 6-phosphate [cytosol] + pyr c Pyruvate [cytosol]

67. atp c+h2o c+pgp161 c→adp c+h c+pi c+pgp161 p
   pgp161 c Phosphatidylglycerophosphate (dihexadec-9-enoyl, n-C16:1) [cytosol] + atp c ATP C10H12N5O13P3 [cytosol] + h2o c H2O H2O [cytosol] → pi c Phosphate [cytosol] + adp c ADP C10H12N5O10P2 [cytosol] + h c H+ [cytosol] + pgp161 p Phosphatidylglycerophosphate (dihexadec-9-enoyl, n-C16:1) [periplasm]
   Genes: WP_014621430 or WP_014608084 or WP_011225561 or WP_014621923 or WP_014621922 or WP_014621319 or WP_011681019 or WP_002948640

68. atp c+h2o c+pe180 c→adp c+h c+pi c+pe180 p
   pe180 c Phosphatidylethanolamine (dioctadecanoyl, n-C18:0) [cytosol] + atp c ATP C10H12N5O13P3 [cytosol] + h2o c H2O H2O [cytosol] → pi c Phosphate [cytosol] + adp c ADP C10H12N5O10P2 [cytosol] + pe180 p Phosphatidylethanolamine (dioctadecanoyl, n-C18:0) [periplasm] + h c H+ [cytosol]
   Genes: WP_014621430 or WP_014608084 or WP_011225561 or WP_014621923 or WP_014621922 or WP_014621319 or WP_011681019 or WP_002948640

69. atp c+h2o c+pe181 c→adp c+h c+pi c+pe181 p
   pe181 c Phosphatidylethanolamine (dioctadec-11-enoyl, n-C18:1) [cytosol] + atp c ATP C10H12N5O13P3 [cytosol] + h2o c H2O H2O [cytosol] → pi c Phosphate [cytosol] + adp c ADP C10H12N5O10P2 [cytosol] + h c H+ [cytosol] + pe181 p Phosphatidylethanolamine (dioctadec-11-enoyl, n-C18:1) [periplasm]
   Genes: WP_014621430 or WP_014608084 or WP_011225561 or WP_014621923 or WP_014621922 or WP_014621319 or WP_011681019 or WP_002948640

70. atp c+h2o c+ala L e→adp c+ala L c+h c+pi c
   ala L e L-Alanine [extracellular space] + atp c ATP C10H12N5O13P3 [cytosol] + h2o c H2O H2O [cytosol] → pi c Phosphate [cytosol] + adp c ADP C10H12N5O10P2 [cytosol] + h c H+ [cytosol] + ala L c L-Alanine [cytosol]

71. atp c+h2o c+lys L p→adp c+h c+lys L c+pi c, EC 3.6.3.21
   lys L p L-Lysine [periplasm] + atp c ATP C10H12N5O13P3 [cytosol] + h2o c H2O H2O [cytosol] → pi c Phosphate [cytosol] + adp c ADP C10H12N5O10P2 [cytosol] + h c H+ [cytosol] + lys L c L-Lysine [cytosol]

72. atp c+h2o c+pa161 c→adp c+h c+pi c+pa161 p
   pa161 c 1,2-dihexadec-9-enoyl-sn-glycerol 3-phosphate [cytosol] + atp c ATP C10H12N5O13P3 [cytosol] + h2o c H2O H2O [cytosol] → pi c Phosphate [cytosol] + adp c ADP C10H12N5O10P2 [cytosol] + h c H+ [cytosol] + pa161 p 1,2-dihexadec-9-enoyl-sn-glycerol 3-phosphate [periplasm]
   Genes: WP_014621430 or WP_014608084 or WP_011225561 or WP_014621923 or WP_014621922 or WP_014621319 or WP_011681019 or WP_002948640

73. pep c+man e→man6p c+pyr c
   man e D-Mannose [extracellular space] + pep c Phosphoenolpyruvate [cytosol] → man6p c D-Mannose 6-phosphate [cytosol] + pyr c Pyruvate [cytosol]
   Genes: WP_014607982 or WP_014621162

74. nh4 p⇌nh4 c
   nh4 p Ammonium [periplasm] ⇌ nh4 c Ammonium [cytosol]
   Genes: WP_014621245

75. nh4 e⇌nh4 c
   nh4 e Ammonium [extracellular space] ⇌ nh4 c Ammonium [cytosol]
   Genes: WP_014621245

76. atp c+h2o c+lipa c→adp c+h c+pi c+lipa p
   lipa c KDO(2)-lipid (A) [cytosol] + atp c ATP C10H12N5O13P3 [cytosol] + h2o c H2O H2O [cytosol] → pi c Phosphate [cytosol] + adp c ADP C10H12N5O10P2 [cytosol] + h c H+ [cytosol] + lipa p KDO(2)-lipid (A) [periplasm]
   Genes: WP_014621430 or WP_014608084 or WP_011225561 or WP_014621923 or WP_014621922 or WP_014621319 or WP_011681019 or WP_002948640

77. atp c+cd2 c+h2o c→adp c+h c+pi c+cd2 p, EC 3.6.3.3, 3.6.3.46
   cd2 c Cadmium [cytosol] + atp c ATP C10H12N5O13P3 [cytosol] + h2o c H2O H2O [cytosol] → pi c Phosphate [cytosol] + adp c ADP C10H12N5O10P2 [cytosol] + cd2 p Cadmium [periplasm] + h c H+ [cytosol]
   Genes: WP_014621884

78. atp c+h2o c+fe2 p→adp c+fe2 c+h c+pi c
   fe2 p Fe2+ mitochondria [periplasm] + atp c ATP C10H12N5O13P3 [cytosol] + h2o c H2O H2O [cytosol] → pi c Phosphate [cytosol] + adp c ADP C10H12N5O10P2 [cytosol] + h c H+ [cytosol] + fe2 c Fe2+ mitochondria [cytosol]
   Genes: WP_014621347

79. pep c+acgam e→acgam6p c+pyr c
   acgam e N-Acetyl-D-glucosamine [extracellular space] + pep c Phosphoenolpyruvate [cytosol] → pyr c Pyruvate [cytosol] + acgam6p c N-Acetyl-D-glucosamine 6-phosphate [cytosol]

80. atp c+h2o c+mg2 p→adp c+h c+mg2 c+pi c, EC 3.6.3.2
   mg2 p Magnesium [periplasm] + atp c ATP C10H12N5O13P3 [cytosol] + h2o c H2O H2O [cytosol] → mg2 c Magnesium [cytosol] + pi c Phosphate [cytosol] + adp c ADP C10H12N5O10P2 [cytosol] + h c H+ [cytosol]
   Genes: WP_014621662

81. atp c+h2o c+pg181 c→adp c+h c+pi c+pg181 p
   pg181 c Phosphatidylglycerol (dioctadec-11-enoyl, n-C18:1) [cytosol] + atp c ATP C10H12N5O13P3 [cytosol] + h2o c H2O H2O [cytosol] → pi c Phosphate [cytosol] + adp c ADP C10H12N5O10P2 [cytosol] + h c H+ [cytosol] + pg181 p Phosphatidylglycerol (dioctadec-11-enoyl, n-C18:1) [periplasm]
   Genes: WP_014621430 or WP_014608084 or WP_011225561 or WP_014621923 or WP_014621922 or WP_014621319 or WP_011681019 or WP_002948640

82. atp c+h2o c+pg180 c→adp c+h c+pi c+pg180 p
   pg180 c Phosphatidylglycerol (dioctadecanoyl, n-C18:0) [cytosol] + atp c ATP C10H12N5O13P3 [cytosol] + h2o c H2O H2O [cytosol] → pi c Phosphate [cytosol] + adp c ADP C10H12N5O10P2 [cytosol] + h c H+ [cytosol] + pg180 p Phosphatidylglycerol (dioctadecanoyl, n-C18:0) [periplasm]
   Genes: WP_014621430 or WP_014608084 or WP_011225561 or WP_014621923 or WP_014621922 or WP_014621319 or WP_011681019 or WP_002948640

83. atp c+h2o c+his L p→adp c+h c+his L c+pi c, EC 3.6.3.21
   his L p L-Histidine [periplasm] + atp c ATP C10H12N5O13P3 [cytosol] + h2o c H2O H2O [cytosol] → pi c Phosphate [cytosol] + adp c ADP C10H12N5O10P2 [cytosol] + h c H+ [cytosol] + his L c L-Histidine [cytosol]

84. atp c+h2o c+pg160 c→adp c+h c+pi c+pg160 p
   atp c ATP C10H12N5O13P3 [cytosol] + h2o c H2O H2O [cytosol] + pg160 c Phosphatidylglycerol (dihexadecanoyl, n-C16:0) [cytosol] → pi c Phosphate [cytosol] + adp c ADP C10H12N5O10P2 [cytosol] + h c H+ [cytosol] + pg160 p Phosphatidylglycerol (dihexadecanoyl, n-C16:0) [periplasm]
   Genes: WP_014621430 or WP_014608084 or WP_011225561 or WP_014621923 or WP_014621922 or WP_014621319 or WP_011681019 or WP_002948640

85. atp c+h2o c+pg161 c→adp c+h c+pi c+pg161 p
   pg161 c Phosphatidylglycerol (dihexadec-9-enoyl, n-C16:1) [cytosol] + atp c ATP C10H12N5O13P3 [cytosol] + h2o c H2O H2O [cytosol] → pi c Phosphate [cytosol] + adp c ADP C10H12N5O10P2 [cytosol] + pg161 p Phosphatidylglycerol (dihexadec-9-enoyl, n-C16:1) [periplasm] + h c H+ [cytosol]
   Genes: WP_014621430 or WP_014608084 or WP_011225561 or WP_014621923 or WP_014621922 or WP_014621319 or WP_011681019 or WP_002948640

86. atp c+h2o c+orn p→adp c+h c+orn c+pi c, EC 3.6.3.21
   atp c ATP C10H12N5O13P3 [cytosol] + h2o c H2O H2O [cytosol] + orn p Ornithine [periplasm] → pi c Phosphate [cytosol] + adp c ADP C10H12N5O10P2 [cytosol] + h c H+ [cytosol] + orn c Ornithine [cytosol]

87. atp c+h2o c+pe161 c→adp c+h c+pi c+pe161 p
   pe161 c Phosphatidylethanolamine (dihexadec-9enoyl, n-C16:1) [cytosol] + atp c ATP C10H12N5O13P3 [cytosol] + h2o c H2O H2O [cytosol] → pi c Phosphate [cytosol] + adp c ADP C10H12N5O10P2 [cytosol] + h c H+ [cytosol] + pe161 p Phosphatidylethanolamine (dihexadec-9enoyl, n-C16:1) [periplasm]
   Genes: WP_014621430 or WP_014608084 or WP_011225561 or WP_014621923 or WP_014621922 or WP_014621319 or WP_011681019 or WP_002948640

88. atp c+h2o c+pe140 c→adp c+h c+pi c+pe140 p
   pe140 c Phosphatidylethanolamine (ditetradecanoyl, n-C14:0) [cytosol] + atp c ATP C10H12N5O13P3 [cytosol] + h2o c H2O H2O [cytosol] → pi c Phosphate [cytosol] + adp c ADP C10H12N5O10P2 [cytosol] + h c H+ [cytosol] + pe140 p Phosphatidylethanolamine (ditetradecanoyl, n-C14:0) [periplasm]
   Genes: WP_014621430 or WP_014608084 or WP_011225561 or WP_014621923 or WP_014621922 or WP_014621319 or WP_011681019 or WP_002948640

89. atp c+h2o c+pe160 c→adp c+h c+pi c+pe160 p
   pe160 c Phosphatidylethanolamine (dihexadecanoyl, n-C16:0) [cytosol] + atp c ATP C10H12N5O13P3 [cytosol] + h2o c H2O H2O [cytosol] → pi c Phosphate [cytosol] + adp c ADP C10H12N5O10P2 [cytosol] + h c H+ [cytosol] + pe160 p Phosphatidylethanolamine (dihexadecanoyl, n-C16:0) [periplasm]
   Genes: WP_014621430 or WP_014608084 or WP_011225561 or WP_014621923 or WP_014621922 or WP_014621319 or WP_011681019 or WP_002948640

90. atp c+h2o c+pe141 c→adp c+h c+pi c+pe141 p
   pe141 c Phosphatidylethanolamine (ditetradec-7-enoyl, n-C14:1) [cytosol] + atp c ATP C10H12N5O13P3 [cytosol] + h2o c H2O H2O [cytosol] → pi c Phosphate [cytosol] + pe141 p Phosphatidylethanolamine (ditetradec-7-enoyl, n-C14:1) [periplasm] + adp c ADP C10H12N5O10P2 [cytosol] + h c H+ [cytosol]
   Genes: WP_014621430 or WP_014608084 or WP_011225561 or WP_014621923 or WP_014621922 or WP_014621319 or WP_011681019 or WP_002948640

91. atp c+h2o c+glu L e→adp c+glu L c+h c+pi c, EC 3.6.3.21
   glu L e L-Glutamate [extracellular space] + atp c ATP C10H12N5O13P3 [cytosol] + h2o c H2O H2O [cytosol] → pi c Phosphate [cytosol] + adp c ADP C10H12N5O10P2 [cytosol] + h c H+ [cytosol] + glu L c L-Glutamate [cytosol]

92. gly p+na1 p→gly c+na1 c
   gly p Glycine [periplasm] + na1 p Sodium [periplasm] → na1 c Sodium [cytosol] + gly c Glycine [cytosol]
   Genes: WP_014621564

93. atp c+h2o c+hg2 c→adp c+h c+pi c+hg2 p
   atp c ATP C10H12N5O13P3 [cytosol] + h2o c H2O H2O [cytosol] + hg2 c Mercury charged 2 Hg [cytosol] → pi c Phosphate [cytosol] + adp c ADP C10H12N5O10P2 [cytosol] + h c H+ [cytosol] + hg2 p Mercury charged 2 Hg [periplasm]
   Genes: WP_014621884

94. atp c+cobalt2 c+h2o c→adp c+h c+pi c+cobalt2 p
   cobalt2 c Co2+ [cytosol] + atp c ATP C10H12N5O13P3 [cytosol] + h2o c H2O H2O [cytosol] → pi c Phosphate [cytosol] + adp c ADP C10H12N5O10P2 [cytosol] + h c H+ [cytosol] + cobalt2 p Co2+ [periplasm]
   Genes: WP_014621884

95. atp c+h2o c+arg L e→adp c+arg L c+h c+pi c, EC 3.6.3.21
   arg L e L-Arginine [extracellular space] + atp c ATP C10H12N5O13P3 [cytosol] + h2o c H2O H2O [cytosol] → pi c Phosphate [cytosol] + adp c ADP C10H12N5O10P2 [cytosol] + h c H+ [cytosol] + arg L c L-Arginine [cytosol]

96. atp c+h2o c+pa120 c→adp c+h c+pi c+pa120 p
   pa120 c 1,2-didodecanoyl-sn-glycerol 3-phosphate [cytosol] + atp c ATP C10H12N5O13P3 [cytosol] + h2o c H2O H2O [cytosol] → pi c Phosphate [cytosol] + adp c ADP C10H12N5O10P2 [cytosol] + h c H+ [cytosol] + pa120 p 1,2-didodecanoyl-sn-glycerol 3-phosphate [periplasm]
   Genes: WP_014621430 or WP_014608084 or WP_011225561 or WP_014621923 or WP_014621922 or WP_014621319 or WP_011681019 or WP_002948640

97. atp c+h2o c+met D e→adp c+h c+met D c+pi c
   met D e D-Methionine [extracellular space] + atp c ATP C10H12N5O13P3 [cytosol] + h2o c H2O H2O [cytosol] → pi c Phosphate [cytosol] + adp c ADP C10H12N5O10P2 [cytosol] + h c H+ [cytosol] + met D c D-Methionine [cytosol]

98. pep c+fru e→f1p c+pyr c
   fru e D-Fructose [extracellular space] + pep c Phosphoenolpyruvate [cytosol] → f1p c D-Fructose 1-phosphate [cytosol] + pyr c Pyruvate [cytosol]
   Genes: WP_014607982 or WP_014621162

99. gua e+h e→gua c+h c
   gua e Guanine [extracellular space] + h e H+ [extracellular space] → h c H+ [cytosol] + gua c Guanine [cytosol]
   Genes: WP_014621163

100. atp c+h2o c+ppi e→adp c+h c+pi c+ppi c
   ppi e Diphosphate [extracellular space] + atp c ATP C10H12N5O13P3 [cytosol] + h2o c H2O H2O [cytosol] → pi c Phosphate [cytosol] + adp c ADP C10H12N5O10P2 [cytosol] + h c H+ [cytosol] + ppi c Diphosphate [cytosol]

101. atp c+h2o c+leu L e→adp c+h c+leu L c+pi c
   leu L e L-Leucine [extracellular space] + atp c ATP C10H12N5O13P3 [cytosol] + h2o c H2O H2O [cytosol] → pi c Phosphate [cytosol] + adp c ADP C10H12N5O10P2 [cytosol] + h c H+ [cytosol] + leu L c L-Leucine [cytosol]

102. pep c+acgala e→pyr c+acgal6p c
   acgala e N Acetyl D galactosamine [extracellular space] + pep c Phosphoenolpyruvate [cytosol] → acgal6p c N Acetyl D galactosamine 6 phosphate C8H16NO9P [cytosol] + pyr c Pyruvate [cytosol]

103. atp c+cu c+h2o c→adp c+h c+pi c+cu p, EC 3.6.3.54
   cu c Cu+ [cytosol] + atp c ATP C10H12N5O13P3 [cytosol] + h2o c H2O H2O [cytosol] → pi c Phosphate [cytosol] + adp c ADP C10H12N5O10P2 [cytosol] + h c H+ [cytosol] + cu p Cu+ [periplasm]
   Genes: WP_014621884

104. atp c+h2o c+pg141 c→adp c+h c+pi c+pg141 p
   pg141 c Phosphatidylglycerol (ditetradec-7-enoyl, n-C14:1) [cytosol] + atp c ATP C10H12N5O13P3 [cytosol] + h2o c H2O H2O [cytosol] → pi c Phosphate [cytosol] + adp c ADP C10H12N5O10P2 [cytosol] + h c H+ [cytosol] + pg141 p Phosphatidylglycerol (ditetradec-7-enoyl, n-C14:1) [periplasm]
   Genes: WP_014621430 or WP_014608084 or WP_011225561 or WP_014621923 or WP_014621922 or WP_014621319 or WP_011681019 or WP_002948640

105. atp c+h2o c+thr L e→adp c+h c+pi c+thr L c
   thr L e L-Threonine [extracellular space] + atp c ATP C10H12N5O13P3 [cytosol] + h2o c H2O H2O [cytosol] → pi c Phosphate [cytosol] + adp c ADP C10H12N5O10P2 [cytosol] + thr L c L-Threonine [cytosol] + h c H+ [cytosol]

106. atp c+h2o c+pg120 c→adp c+h c+pi c+pg120 p
   pg120 c Phosphatidylglycerol (didodecanoyl, n-C12:0) [cytosol] + atp c ATP C10H12N5O13P3 [cytosol] + h2o c H2O H2O [cytosol] → pi c Phosphate [cytosol] + adp c ADP C10H12N5O10P2 [cytosol] + h c H+ [cytosol] + pg120 p Phosphatidylglycerol (didodecanoyl, n-C12:0) [periplasm]
   Genes: WP_014621430 or WP_014608084 or WP_011225561 or WP_014621923 or WP_014621922 or WP_014621319 or WP_011681019 or WP_002948640

107. atp c+h2o c+pgp181 c→adp c+h c+pi c+pgp181 p
   pgp181 c Phosphatidylglycerophosphate (dioctadec-11-enoyl, n-C18:1) [cytosol] + atp c ATP C10H12N5O13P3 [cytosol] + h2o c H2O H2O [cytosol] → pi c Phosphate [cytosol] + adp c ADP C10H12N5O10P2 [cytosol] + h c H+ [cytosol] + pgp181 p Phosphatidylglycerophosphate (dioctadec-11-enoyl, n-C18:1) [periplasm]
   Genes: WP_014621430 or WP_014608084 or WP_011225561 or WP_014621923 or WP_014621922 or WP_014621319 or WP_011681019 or WP_002948640

108. atp c+h2o c+pgp160 c→adp c+h c+pi c+pgp160 p
   pgp160 c Phosphatidylglycerophosphate (dihexadecanoyl, n-C16:0) [cytosol] + atp c ATP C10H12N5O13P3 [cytosol] + h2o c H2O H2O [cytosol] → pi c Phosphate [cytosol] + adp c ADP C10H12N5O10P2 [cytosol] + h c H+ [cytosol] + pgp160 p Phosphatidylglycerophosphate (dihexadecanoyl, n-C16:0) [periplasm]
   Genes: WP_014621430 or WP_014608084 or WP_011225561 or WP_014621923 or WP_014621922 or WP_014621319 or WP_011681019 or WP_002948640

109. atp c+h2o c+pgp180 c→adp c+h c+pi c+pgp180 p
   pgp180 c Phosphatidylglycerophosphate (dioctadecanoyl, n-C18:0) [cytosol] + atp c ATP C10H12N5O13P3 [cytosol] + h2o c H2O H2O [cytosol] → pi c Phosphate [cytosol] + adp c ADP C10H12N5O10P2 [cytosol] + h c H+ [cytosol] + pgp180 p Phosphatidylglycerophosphate (dioctadecanoyl, n-C18:0) [periplasm]
   Genes: WP_014621430 or WP_014608084 or WP_011225561 or WP_014621923 or WP_014621922 or WP_014621319 or WP_011681019 or WP_002948640

110. atp c+h2o c+pe120 c→adp c+h c+pi c+pe120 p
   pe120 c Phosphatidylethanolamine (didodecanoyl, n-C12:0) [cytosol] + atp c ATP C10H12N5O13P3 [cytosol] + h2o c H2O H2O [cytosol] → pi c Phosphate [cytosol] + pe120 p Phosphatidylethanolamine (didodecanoyl, n-C12:0) [periplasm] + adp c ADP C10H12N5O10P2 [cytosol] + h c H+ [cytosol]
   Genes: WP_014621430 or WP_014608084 or WP_011225561 or WP_014621923 or WP_014621922 or WP_014621319 or WP_011681019 or WP_002948640

111. pep c+galt e→galt1p c+pyr c
   galt e Galactitol [extracellular space] + pep c Phosphoenolpyruvate [cytosol] → galt1p c Galactitol 1-phosphate [cytosol] + pyr c Pyruvate [cytosol]

112. atp c+h2o c+gln L e→adp c+gln L c+h c+pi c, EC 3.6.3.21
   gln L e L-Glutamine [extracellular space] + atp c ATP C10H12N5O13P3 [cytosol] + h2o c H2O H2O [cytosol] → pi c Phosphate [cytosol] + adp c ADP C10H12N5O10P2 [cytosol] + h c H+ [cytosol] + gln L c L-Glutamine [cytosol]

113. atp c+h2o c+pi e→adp c+h c+2.0pi c, EC 3.6.3.27
   pi e Phosphate [extracellular space] + atp c ATP C10H12N5O13P3 [cytosol] + h2o c H2O H2O [cytosol] → 2 pi c Phosphate [cytosol] + adp c ADP C10H12N5O10P2 [cytosol] + h c H+ [cytosol]

114. pep c+glc D e→g6p c+pyr c
   glc D e D-Glucose [extracellular space] + pep c Phosphoenolpyruvate [cytosol] → pyr c Pyruvate [cytosol] + g6p c D-Glucose 6-phosphate [cytosol]
   Genes: WP_014607982 or WP_014621162

115. atp c+colipa c+h2o c→adp c+h c+pi c+colipa p
   colipa c Core oligosaccharide lipid A [cytosol] + atp c ATP C10H12N5O13P3 [cytosol] + h2o c H2O H2O [cytosol] → pi c Phosphate [cytosol] + adp c ADP C10H12N5O10P2 [cytosol] + h c H+ [cytosol] + colipa p Core oligosaccharide lipid A [periplasm]
   Genes: WP_014621430 or WP_014608084 or WP_011225561 or WP_014621923 or WP_014621922 or WP_014621319 or WP_011681019 or WP_002948640

116. atp c+h2o c+val L e→adp c+h c+pi c+val L c
   atp c ATP C10H12N5O13P3 [cytosol] + h2o c H2O H2O [cytosol] + val L e L-Valine [extracellular space] → pi c Phosphate [cytosol] + adp c ADP C10H12N5O10P2 [cytosol] + h c H+ [cytosol] + val L c L-Valine [cytosol]

117. pep c+cellb e→pyr c+6pgg c
   cellb e Cellobiose [extracellular space] + pep c Phosphoenolpyruvate [cytosol] → 6pgg c 6-Phospho-beta-D-glucosyl-(1,4)-D-glucose [cytosol] + pyr c Pyruvate [cytosol]

118. atp c+h2o c+arg L p→adp c+arg L c+h c+pi c, EC 3.6.3.21
   atp c ATP C10H12N5O13P3 [cytosol] + h2o c H2O H2O [cytosol] + arg L p L-Arginine [periplasm] → pi c Phosphate [cytosol] + adp c ADP C10H12N5O10P2 [cytosol] + h c H+ [cytosol] + arg L c L-Arginine [cytosol]

119. atp c+h2o c+ni2 c→adp c+h c+pi c+ni2 p, EC 3.6.3.24
   atp c ATP C10H12N5O13P3 [cytosol] + h2o c H2O H2O [cytosol] + ni2 c Nickel [cytosol] → pi c Phosphate [cytosol] + adp c ADP C10H12N5O10P2 [cytosol] + h c H+ [cytosol] + ni2 p Nickel [periplasm]
   Genes: WP_014621884

120. atp c+h2o c+ni2 p→adp c+h c+ni2 c+pi c, EC 3.6.3.24
   ni2 p Nickel [periplasm] + atp c ATP C10H12N5O13P3 [cytosol] + h2o c H2O H2O [cytosol] → pi c Phosphate [cytosol] + adp c ADP C10H12N5O10P2 [cytosol] + h c H+ [cytosol] + ni2 c Nickel [cytosol]
   Genes: WP_014621662

Subsystem: Transport